A KEGG organism pathway
Organism: Nitratiruptor sp. YY08-10 (Prokaryotes > Bacteria > Campylobacterota > Nitratiruptor)
Projected from a reference pathway through KEGG orthologs, so not all of it need apply to this organism.
Only part of this genome's gene assignments is listed here.

[Reactions]
  1-Deoxy-D-xylulose 5-phosphate + Iminoglycine + Thiocarboxy-[sulfur-carrier protein] => 2-[(2R,5Z)-2-Carboxy-4-methylthiazol-5(2H)-ylidene]ethyl phosphate. 1-Deoxy-D-xylulose 5-phosphate + Iminoglycine + Thiocarboxy-[sulfur-carrier protein] <=> 2-[(2R,5Z)-2-Carboxy-4-methylthiazol-5(2H)-ylidene]ethyl phosphate + Sulfur-carrier protein + 2 H2O (R10247, EC 2.8.1.10). Catalysed by thiazole synthase: NitYY0810_C0189.
  Aminoimidazole ribotide => 4-Amino-2-methyl-5-(phosphooxymethyl)pyrimidine. Aminoimidazole ribotide + S-Adenosyl-L-methionine <=> 4-Amino-2-methyl-5-(phosphooxymethyl)pyrimidine + 5'-Deoxyadenosine + L-Methionine + Formate + CO (R03472, EC 4.1.99.17). Catalysed by phosphomethylpyrimidine synthase: NitYY0810_C0655.

The pathway described above: Thiamine metabolism - Nitratiruptor sp. YY08-10
KEGG pathway nih00730
Class: Metabolism > Metabolism of cofactors and vitamins
